One subsystem of Lactobacillus brevis strain D7 (Tjmoutinho/Lactobacillus), a genome-scale metabolic model of Levilactobacillus brevis: 8 reactions and 5 genes.
The model file names no subsystems; reactions are grouped by the subsystem or pathway that their identifiers have in BiGG, VMH, KEGG or MetaCyc, so a group may be only a fragment of its pathway.

1. 5,10-methylenetetrahydrofolate:NADP+ oxidoreductase, EC 1.5.1.5
   NADP + 5-10-Methylenetetrahydrofolate ⇌ NADPH + 5-10-Methenyltetrahydrofolate  (cytosol)
   Genes: 1580_._148_._peg_._1151 and 1580_._148_._peg_._1151

2. 5,10-Methenyltetrahydrofolate 5-hydrolase(decyclizing), EC 3.5.4.9
   H2O + 5-10-Methenyltetrahydrofolate ⇌ H+ + 10-Formyltetrahydrofolate  (cytosol)
   Genes: 1580_._148_._peg_._1304 or (1580_._148_._peg_._1151 and 1580_._148_._peg_._1151)

3. Formate:tetrahydrofolate ligase (ADP-forming), EC 6.3.4.3
   ATP + Formate + Tetrahydrofolate ⇌ ADP + Phosphate + 10-Formyltetrahydrofolate  (cytosol)
   Genes: 1580_._148_._peg_._1304

4. 5-Formyltetrahydrofolate:L-glutamate N-formiminotransferase, EC 2.1.2.5
   L-Glutamate + 5-Formyltetrahydrofolate ⇌ H+ + Tetrahydrofolate + N-Formyl-L-glutamate  (cytosol)
   Genes: 1580_._148_._peg_._1165

5. 5,6,7,8-Tetrahydrofolate:NADP+ oxidoreductase, EC 1.5.1.3
   NADP + Tetrahydrofolate ⇌ NADPH + H+ + Dihydrofolate  (cytosol)
   Genes: 1580_._148_._peg_._1373

6. Dihydrofolate:NADP+ oxidoreductase, EC 1.5.1.3
   NADP + Dihydrofolate ⇌ NADPH + H+ + Folate  (cytosol)
   Genes: 1580_._148_._peg_._1373

7. 5-Formyltetrahydrofolate cyclo-ligase (ADP-forming), EC 6.3.3.2
   ATP + 5-Formyltetrahydrofolate → ADP + Phosphate + 5-10-Methenyltetrahydrofolate  (cytosol)
   Genes: 1580_._148_._peg_._1130

8. 5-methyltetrahydrofolate:NADP+ oxidoreductase, EC 1.5.1.20
   NADPH + H+ + 5-10-Methylenetetrahydrofolate → NADP + 5-Methyltetrahydrofolate  (cytosol)

Genes: 1580_._148_._peg_._1151, 1580_._148_._peg_._1165, 1580_._148_._peg_._1304, 1580_._148_._peg_._1130, 1580_._148_._peg_._1373

Subsystem: One carbon pool by folate